One subsystem of 53436.3 (emmamglass/PATHGENN), a genome-scale metabolic model of Treponema pallidum subsp. endemicum: 3 reactions and 3 genes.
The model file names no subsystems; reactions are grouped by the subsystem or pathway that their identifiers have in BiGG, VMH, KEGG or MetaCyc, so a group may be only a fragment of its pathway.
Identifiers like zpr:ZPR_1650 are KEGG genes, often of other species, which seem to stand in for this genome's matching genes.

reaction | equation | compartment | EC | gene rule | PMID
Alpha,Alpha-Trehalase (Vacuolar) | TRHL + H2O <-> 2 D-Glucose | cytosol | 3.2.1.28 | zpr:ZPR_1650 | -
Hexokinase | FRUCTOSE + ATP <-> ADP + H+ + 6-O-phosphonato-beta-D-fructofuranose | cytosol | 2.7.1.1, 2.7.1.4 | tpa:TP_0505 | -
1,4-alpha-D-Glucan:orthophosphate alpha-D-glucosyltransferase | Amylose + Glucose-1-phosphate <-> Starch + Phosphate | cytosol | 2.4.1.1 | tbe:Trebr_1377 | -

Genes: zpr:ZPR_1650, tpa:TP_0505, tbe:Trebr_1377

Subsystem: Starch and sucrose metabolism